KBase model GCF_000222485.1: Cofactor and Prosthetic Group Biosynthesis
Organism: Cyclobacterium marinum DSM 745
4 reactions and 6 genes.
The model file names no subsystems; reactions are grouped by the subsystem or pathway that their identifiers have in BiGG, VMH, KEGG or MetaCyc, so a group may be only a fragment of its pathway.

1. 2C-methyl-D-erythritol 2,4 cyclodiphosphate dehydratase (rxn05293_c0)
   NADH + H+ + 2-C-methyl-D-erythritol2-4-cyclodiphosphate -> H2O + NAD + 1-Hydroxy-2-methyl-2-butenyl 4-diphosphate  (cytosol)
   Genes: CYCMA_RS11345

2. thiazole phosphate synthesis (rxn09310_c0)
   ATP + L-Tyrosine + L-Cysteine + 1-deoxy-D-xylulose5-phosphate -> H2O + CO2 + PPi + AMP + L-Alanine + 2 H+ + 4-Methyl-5--2-phosphoethyl-thiazole + 4-Hydroxy-benzylalcohol  (cytosol)
   Genes: CYCMA_RS14940 and CYCMA_RS05355 and CYCMA_RS23680 and CYCMA_RS06590 and CYCMA_RS17160

3. 4-amino-2-methyl-5-phosphomethylpyrimidine synthetase (rxn08131_c0)
   H2O + NAD + AIR -> NADH + 2 Formate + 4 H+ + 4-Amino-5-phosphomethyl-2-methylpyrimidine  (cytosol)

4. S-adenosylmethione:2-demethylmenaquinone methyltransferase (rxn10094_c0)
   S-Adenosyl-L-methionine + 2-Demethylmenaquinone 8 -> S-Adenosyl-homocysteine + H+ + Menaquinone 8  (cytosol)